One subsystem of blankName (saracardoso/Metabolic_Models), a genome-scale metabolic model of Homo sapiens: 572 reactions and 55 genes (part 1 of 4).

1. uptake of 1-OH-midazolam-glucuronide into hepatocytes
   1'-OH-midazolam-glucuronide [extracellular] => 1'-OH-midazolam-glucuronide [cytosol]
   Evidence: PMID 17498391 Closed in the default model.

2. beta oxidation of 3-S-hydroxy-pravastatin-CoA to tatranor-CoA derivative in hepatocytes, mitochondria, EC 1.3.99.-, 4.2.1.17, 1.1.1.211, 2.3.1.16
   2 CoA + 2 FAD + 2 H2O + 2 NAD+ + 3'-S-hydroxy-pravastatin-CoA => 2 acetyl-CoA + 2 FADH2 + 2 H+ + 2 NADH + O2 + 3'-S-hydroxy-pravastatin-tetranor-CoA  (mitochondria)
   Genes: ACADVL or HADHA or HADHB
   Evidence: PMID 1680649

3. 3HPVSTETCOAitm
   3'-S-hydroxy-pravastatin-tetranor-CoA [mitochondria] <=> 3'-S-hydroxy-pravastatin-tetranor-CoA [cytosol]

4. 3HPVSTEThc
   H2O + 3'-S-hydroxy-pravastatin-tetranor-CoA => CoA + H+ + 3'-S-hydroxy-pravastatin-tetranor  (cytosol)

5. efflux of 3-S-hydroxy-pravastatin-tetranor into bile
   ATP [cytosol] + H2O [cytosol] + 3'-S-hydroxy-pravastatin-tetranor [cytosol] => ADP [cytosol] + H+ [cytosol] + Pi [cytosol] + 3'-S-hydroxy-pravastatin-tetranor [extracellular]
   Genes: ABCC2 or ABCB11 or ABCG2
   Evidence: PMID 16714062, 17177112 Closed in the default model.

6. exit of 3-S-hydroxy-pravastatin-tetranor into hepatic vein
   3'-S-hydroxy-pravastatin-tetranor [cytosol] <=> 3'-S-hydroxy-pravastatin-tetranor [extracellular]
   Evidence: PMID 1680649, 11192473, 9804052, 16714062, 18563955

7. formation of 3-methoxy-acetaminophen in hepatocytes
   SAM + 3-hydroxy-acetaminophen => H+ + SAH + 3-methoxy-acetaminophen  (cytosol)
   Evidence: PMID 6705983, 3936286, 12418493 Closed in the default model.

8. sulphation of 3-methoxy-acetaminophen in hepatocytes
   PAPS + SAH + 3-methoxy-acetaminophen => PAP + SAM + sulphate-conjugate-3-methoxy-acetaminophen  (cytosol)
   Evidence: PMID 1026559, 11215692 Closed in the default model.

9. efflux of sulphate-conjugate-3-methoxy-acetaminophen into hepatic vein
   ATP [cytosol] + H2O [cytosol] + sulphate-conjugate-3-methoxy-acetaminophen [cytosol] => ADP [cytosol] + H+ [cytosol] + Pi [cytosol] + sulphate-conjugate-3-methoxy-acetaminophen [extracellular]
   Evidence: PMID 1026559, 11215692 Closed in the default model.

10. 3MEACMPitr
   3-methoxy-acetaminophen [cytosol] => 3-methoxy-acetaminophen [endoplasmic reticulum] Closed in the default model.

11. glucuronidation of 3-methoxy-acetaminophen in hepatocytes, EC 2.4.1.17
   SAH + UDP-glucuronate + 3-methoxy-acetaminophen => SAM + UDP + glucuronide-conjugate of 3-methoxy-acetaminophen  (endoplasmic reticulum)
   Genes: UGT1A6 or UGT1A9 or UGT1A1
   Evidence: PMID 1026559, 11215692 Closed in the default model.

12. efflux of 3-OH-acetaminophen into hepatic vein
   ATP [cytosol] + H2O [cytosol] + 3-hydroxy-acetaminophen [cytosol] => ADP [cytosol] + H+ [cytosol] + Pi [cytosol] + 3-hydroxy-acetaminophen [extracellular]
   Evidence: PMID 1026559, 11215692 Closed in the default model.

13. oxidation of 3-alpha-iso-pravastatin to 5,6-epoxy-3-alpha-iso-pravastatin in hepatocytes, EC 1.14.13.-
   H+ + NADPH + O2 + 3-alpha-iso-pravastatin => H2O + NADP+ + 5,6-epoxy-3-alpha-iso-pravastatin  (endoplasmic reticulum)
   Genes: CYP3A4
   Evidence: PMID 9929499, 1680649, 9804052, 11192474 Closed in the default model.

14. 56EPPVSitr
   5,6-epoxy-3-alpha-iso-pravastatin [endoplasmic reticulum] => 5,6-epoxy-3-alpha-iso-pravastatin [cytosol] Closed in the default model.

15. efflux of 5,6-epoxy-3-alpha-iso-pravastatin into bile
   ATP [cytosol] + H2O [cytosol] + 5,6-epoxy-3-alpha-iso-pravastatin [cytosol] => ADP [cytosol] + H+ [cytosol] + Pi [cytosol] + 5,6-epoxy-3-alpha-iso-pravastatin [extracellular]
   Genes: ABCC2 or ABCB11 or ABCG2
   Evidence: PMID 16714062, 17177112 Closed in the default model.

16. exit of 5,6-epoxy-3-alpha-iso-pravastatin into hepatic vein
   5,6-epoxy-3-alpha-iso-pravastatin [cytosol] => 5,6-epoxy-3-alpha-iso-pravastatin [extracellular]
   Evidence: PMID 1680649, 11192473, 9804052, 16714062, 18563955 Closed in the default model.

17. exit of 5-hydroxy-fluvastatin-glucuronide into hepatic vein for excretion in urine
   5-hydroxy-fluvastatin-glucuronide [cytosol] => 5-hydroxy-fluvastatin-glucuronide [extracellular]
   Evidence: PMID 8104114, 11368292 Closed in the default model.

18. conversion of 6-beta-carboxy simvastatin lactone to acid form, EC 3.1.1.2
   H2O + 6'-beta-carboxy-simvastatin-lactone form => H+ + 6'-beta-carboxy-simvastatin-acid form  (cytosol)
   Genes: PON3
   Evidence: PMID 1976071, 9321523 Closed in the default model.

19. efflux of 6-beta-carboxy-simvastatin-acid form into bile
   ATP [cytosol] + H2O [cytosol] + 6'-beta-carboxy-simvastatin-acid form [cytosol] => ADP [cytosol] + H+ [cytosol] + Pi [cytosol] + 6'-beta-carboxy-simvastatin-acid form [extracellular] Closed in the default model.

20. uptake of 6-beta-hydroxy-lovastatin by hepatocytes
   6'-beta-hydroxy-lovastatin lactone form [extracellular] <=> 6'-beta-hydroxy-lovastatin lactone form [cytosol]
   Evidence: PMID 16714062, 19785645

21. conversion of lactone form of 6-beta-hydroxy-lovastatin to acid form, EC 3.1.1.2
   H2O + 6'-beta-hydroxy-lovastatin lactone form => H+ + 6'-beta-hydroxy-lovastatin-acid form  (cytosol)
   Genes: PON3
   Evidence: PMID 7905377

22. acid catalyzed rearrangement of 6-beta-hydroxy-lovastatin-acid form
   6'-beta-hydroxy-lovastatin-acid form => 3'-hydroxy-iso-delta-4',5'-hydroxy acid form of lovastatin  (cytosol)
   Evidence: PMID 7905377

23. release of 3-hydroxy-iso-delta-4,5-hydroxy acid form of lovastatin into bile
   ATP [cytosol] + H2O [cytosol] + 3'-hydroxy-iso-delta-4',5'-hydroxy acid form of lovastatin [cytosol] => ADP [cytosol] + H+ [cytosol] + Pi [cytosol] + 3'-hydroxy-iso-delta-4',5'-hydroxy acid form of lovastatin [extracellular]
   Genes: ABCB1

24. conversion of 6-beta-hydroxy-methyl simvastatin lactone to acid form, EC 3.1.1.2
   H2O + 6'-beta-hydroxy-methyl-simvastatin-lactone form => H+ + 6'-beta-hydroxy-methyl-simvastatin-acid form  (cytosol)
   Genes: PON3
   Evidence: PMID 1976071, 9321523 Closed in the default model.

25. efflux of 6-beta-hydroxy-methyl-simvastatin-acid into bile
   ATP [cytosol] + H2O [cytosol] + 6'-beta-hydroxy-methyl-simvastatin-acid form [cytosol] => ADP [cytosol] + H+ [cytosol] + Pi [cytosol] + 6'-beta-hydroxy-methyl-simvastatin-acid form [extracellular] Closed in the default model.

26. uptake of 6-exomethylene-lovastatin by hepatocytes
   6'-exomethylene-lovastatin lactone form [extracellular] <=> 6'-exomethylene-lovastatin lactone form [cytosol]
   Evidence: PMID 16714062, 19785645

27. conversion of lactone form of 6-exomethylene-lovastatin to acid form, EC 3.1.1.2
   H2O + 6'-exomethylene-lovastatin lactone form => H+ + 6'-exomethylene-lovastatin-acid form  (cytosol)
   Genes: PON3
   Evidence: PMID 9929499, 15772423, 1929403

28. release of 6-exomethylene-lovastatin-acid form into bile
   ATP [cytosol] + H2O [cytosol] + 6'-exomethylene-lovastatin-acid form [cytosol] => ADP [cytosol] + H+ [cytosol] + Pi [cytosol] + 6'-exomethylene-lovastatin-acid form [extracellular]
   Genes: ABCB1

29. exit of 6-hydroxy-fluvastatin-glucuronide into hepatic vein for excretion in urine
   6-hydroxy-fluvastatin-glucuronide [cytosol] => 6-hydroxy-fluvastatin-glucuronide [extracellular]
   Evidence: PMID 8104114, 11368292 Closed in the default model.

30. efflux of 6-hydroxy-fluvastatin into bile for excretion into faeces
   ATP [cytosol] + H2O [cytosol] + 6-hydroxy-fluvastatin [cytosol] => ADP [cytosol] + H+ [cytosol] + Pi [cytosol] + 6-hydroxy-fluvastatin [extracellular] Closed in the default model.

31. oxidation of 3-alpha-iso-pravastatin to 7-hydroxy-3-alpha-iso-pravastatin in hepatocytes, EC 1.14.13.-
   H+ + NADPH + O2 + 3-alpha-iso-pravastatin => H2O + NADP+ + 7-hydroxy-3-alpha-iso-pravastatin  (endoplasmic reticulum)
   Genes: CYP3A4
   Evidence: PMID 9929499, 1680649, 9804052, 11192474 Closed in the default model.

32. 7HPVSitr
   7-hydroxy-3-alpha-iso-pravastatin [endoplasmic reticulum] => 7-hydroxy-3-alpha-iso-pravastatin [cytosol] Closed in the default model.

33. efflux of 7-hydroxy-3-alpha-iso-pravastatin into bile
   ATP [cytosol] + H2O [cytosol] + 7-hydroxy-3-alpha-iso-pravastatin [cytosol] => ADP [cytosol] + H+ [cytosol] + Pi [cytosol] + 7-hydroxy-3-alpha-iso-pravastatin [extracellular]
   Genes: ABCC2 or ABCB11 or ABCG2
   Evidence: PMID 16714062, 17177112 Closed in the default model.

34. exit of 7-hydroxy-3-alpha-iso-pravastatin into hepatic vein
   7-hydroxy-3-alpha-iso-pravastatin [cytosol] => 7-hydroxy-3-alpha-iso-pravastatin [extracellular]
   Evidence: PMID 1680649, 11192473, 9804052, 16714062, 18563955 Closed in the default model.

35. uptake of allopurinol by the enterocytes
   H+ [extracellular] + allopurinol [extracellular] => H+ [cytosol] + allopurinol [cytosol]
   Genes: SLC28A3
   Evidence: PMID 17655371 Closed in the default model.

36. oxidation of allopurinol to oxypurinol in hepatocytes, EC 1.17.3.2, 1.2.3.1
   H2O + O2 + allopurinol => H2O2 + oxypurinol  (cytosol)
   Genes: AOX1 or XDH
   Evidence: PMID 17655371

37. conjugation of oxypurinol to oxypurinol-1-riboside
   oxypurinol + udp-ribose => H+ + UDP + oxypurinol-1-riboside  (cytosol)
   Evidence: PMID 17655371 Closed in the default model.

38. release of oxypurinol-1-riboside into hepatic vein
   oxypurinol-1-riboside [cytosol] => oxypurinol-1-riboside [extracellular]
   Evidence: PMID 17655371 Closed in the default model.

39. conjugation of oxypurinol to oxypurinol-7-riboside
   oxypurinol + udp-ribose => H+ + UDP + oxypurinol-7-riboside  (cytosol)
   Evidence: PMID 17655371 Closed in the default model.

40. release of oxypurinol-7-riboside into hepatic vein
   oxypurinol-7-riboside [cytosol] => oxypurinol-7-riboside [extracellular]
   Evidence: PMID 17655371 Closed in the default model.

41. release of oxypurinol into portal blood
   H+ [cytosol] + oxypurinol [cytosol] <=> H+ [extracellular] + oxypurinol [extracellular]
   Evidence: PMID 17655371

42. uptake of oxypurinol by hepatocytes
   oxypurinol [extracellular] => oxypurinol [cytosol]
   Genes: SLC22A7
   Evidence: PMID 17655371 Closed in the default model.

43. uptake of allopurinol by the hepatocytes
   allopurinol [extracellular] <=> allopurinol [cytosol]
   Genes: SLC22A7
   Evidence: PMID 17655371

44. uptake of allopurinol by the enterocytes
   Na+ [extracellular] + allopurinol [extracellular] => Na+ [cytosol] + allopurinol [cytosol]
   Genes: SLC28A2 or SLC28A1 or SLC28A3
   Evidence: PMID 14625347, 17722647 Closed in the default model.

45. efflux of AM1Ac-cyclosporine into hepatic vein
   AM1Ac (cyclosporine) [cytosol] => AM1Ac (cyclosporine) [extracellular]
   Evidence: PMID 1788988, 8361996, 8595701, 3276417 Closed in the default model.

46. efflux of AM1c-glucuronide into bile
   ATP [cytosol] + H2O [cytosol] + AM1c-glucuronide (cyclosporine) [cytosol] => ADP [cytosol] + H+ [cytosol] + Pi [cytosol] + AM1c-glucuronide (cyclosporine) [extracellular]
   Evidence: PMID 8361996, 8595701, 3276417, 1788988 Closed in the default model.

47. release of S-carboxy ibuprofen glucuronide into hepatic vein
   S-carboxy ibuprofen glucuronide [cytosol] <=> S-carboxy ibuprofen glucuronide [extracellular]
   Evidence: PMID 9515184

48. de-lactonization of cerivastatin-M31 to cerivastatin-M23 in hepatocytes
   H+ + H2O + SAH + cerivastatin-M31 => SAM + cerivastatin-M23  (cytosol)
   Evidence: PMID 9172950, 11950779, 15801541 Closed in the default model.

49. efflux of cerivastatin-M23 into bile
   ATP [cytosol] + H2O [cytosol] + cerivastatin-M23 [cytosol] => ADP [cytosol] + H+ [cytosol] + Pi [cytosol] + cerivastatin-M23 [extracellular]
   Genes: ABCG2

50. exit of cerivastatin-M23 into hepatic vein
   cerivastatin-M23 [cytosol] <=> cerivastatin-M23 [extracellular]
   Evidence: PMID 10976657

51. exit of deoxy-fluvastatin-dinor into hepatic vein for excretion in urine
   deoxy-fluvastatin-dinor [cytosol] => deoxy-fluvastatin-dinor [extracellular]
   Evidence: PMID 8104114, 11368292 Closed in the default model.

52. efflux of N-desisopropyl-fluvastatin into bile for excretion into faeces
   ATP [cytosol] + H2O [cytosol] + N-desisopropyl-fluvastatin [cytosol] => ADP [cytosol] + H+ [cytosol] + Pi [cytosol] + N-desisopropyl-fluvastatin [extracellular] Closed in the default model.

53. efflux of 31-O-Desmethyl,19-Hydroxy,37, 39-Epoxy-tacrolimus into bile
   ATP [cytosol] + H2O [cytosol] + 31-O-Desmethyl,19-Hydroxy,37, 39-Epoxy-tacrolimus [cytosol] => ADP [cytosol] + H+ [cytosol] + Pi [cytosol] + 31-O-Desmethyl,19-Hydroxy,37, 39-Epoxy-tacrolimus [extracellular]
   Evidence: PMID 10348790, 17965516, 12190331, 7534100 Closed in the default model.

54. exit of 31-O-Desmethyl,19-Hydroxy,37, 39-Epoxy-tacrolimus into hepatic vein
   31-O-Desmethyl,19-Hydroxy,37, 39-Epoxy-tacrolimus [cytosol] => 31-O-Desmethyl,19-Hydroxy,37, 39-Epoxy-tacrolimus [extracellular]
   Evidence: PMID 10348790, 17965516, 12190331, 7534100 Closed in the default model.

55. exit of des-isopropyl-dihydro-fluvastatin-tetranor-glucuronide into hepatic vein for excretion in urine
   des-isopropyl-dihydro-fluvastatin-tetranor-glucuronide [cytosol] => des-isopropyl-dihydro-fluvastatin-tetranor-glucuronide [extracellular]
   Evidence: PMID 8104114, 11368292 Closed in the default model.

56. exit of des-isopropyl-dihydro-fluvastatin-tetranor into hepatic vein for excretion in urine
   des-isopropyl-dihydro-fluvastatin-tetranor [cytosol] => des-isopropyl-dihydro-fluvastatin-tetranor [extracellular]
   Evidence: PMID 8104114, 11368292 Closed in the default model.

57. efflux of glucuronide-conjugate of 3-methoxy-acetaminophen into hepatic vein
   ATP [cytosol] + H2O [cytosol] + glucuronide-conjugate of 3-methoxy-acetaminophen [cytosol] => ADP [cytosol] + H+ [cytosol] + Pi [cytosol] + glucuronide-conjugate of 3-methoxy-acetaminophen [extracellular]
   Evidence: PMID 1026559, 11215692 Closed in the default model.

58. efflux of glucuronide-thiomethyl-acetaminophen conjugate into hepatic vein
   ATP [cytosol] + H2O [cytosol] + glucuronide-thiomethyl-acetaminophen conjugate [cytosol] => ADP [cytosol] + H+ [cytosol] + Pi [cytosol] + glucuronide-thiomethyl-acetaminophen conjugate [extracellular]
   Evidence: PMID 1026559, 11215692 Closed in the default model.

59. uptake of ibuprofen-R into hepatocytes
   urate [cytosol] + ibuprofen-R [extracellular] => urate [extracellular] + ibuprofen-R [cytosol]
   Evidence: PMID 9918568, 21389119, 10462545, 18309312, 12883891 Closed in the default model.

60. thioesterification of ibuprofen_R in hepatocytes, EC 6.2.1.3
   ATP + CoA + ibuprofen-R => AMP + PPi + ibuprofen-CoA-R form  (cytosol)
   Genes: ACSL1
   Evidence: PMID 10725307, 1859831, 8381432, 18988084

61. chiral conversion of R to S form of iburpofen in hepatocytes, EC 5.1.99.4
   ibuprofen-CoA-R form <=> ibuprofen-CoA-S form  (cytosol)
   Genes: AMACR
   Evidence: PMID 8381432, 19949916

62. hydrolysis of ibuprofen-CoA in hepatocytes, EC 3.1.2.2, 3.1.2.27, 3.1.2.-
   H2O + ibuprofen-CoA-S form => CoA + H+ + ibuprofen-S  (cytosol)
   Genes: ACOT8 or ACOT2 or ACOT11 or ACOT4
   Evidence: PMID 9299485

63. biliary excretion of ibuprofen from hepatocytes
   ATP [cytosol] + H2O [cytosol] + ibuprofen-S [cytosol] => ADP [cytosol] + H+ [cytosol] + Pi [cytosol] + ibuprofen-S [extracellular]
   Evidence: PMID 20032540 Closed in the default model.

64. uptake of ibuprofen-S into hepatocytes
   urate [cytosol] + ibuprofen-S [extracellular] => urate [extracellular] + ibuprofen-S [cytosol]
   Evidence: PMID 9918568, 21389119, 10462545, 18309312, 12883891 Closed in the default model.

65. IBUP_Sitr
   ibuprofen-S [cytosol] <=> ibuprofen-S [endoplasmic reticulum]

66. glucuronidation of ibuprofen in hepatocytes, EC 2.4.1.17
   UDP-glucuronate + ibuprofen-S => UDP + ibuprofen acyl glucuronide  (endoplasmic reticulum)
   Genes: UGT2B7 or UGT1A9 or UGT1A3
   Evidence: PMID 21862693, 11154740, 10836148, 20926620

67. IBUPGLUCitr
   ibuprofen acyl glucuronide [endoplasmic reticulum] <=> ibuprofen acyl glucuronide [cytosol]

68. uptake of ibuprofen acyl glucuronide into hepatocytes
   ibuprofen acyl glucuronide [extracellular] <=> ibuprofen acyl glucuronide [cytosol]

69. release of iboprofen acyl glucuronides into the portal blood
   ATP [cytosol] + H2O [cytosol] + ibuprofen acyl glucuronide [cytosol] => ADP [cytosol] + H+ [cytosol] + Pi [cytosol] + ibuprofen acyl glucuronide [extracellular]
   Evidence: PMID 19889793 Closed in the default model.

70. oxidation of S-ibuprofen to 1-hydroxy ibuprofen, EC 1.14.13.-
   H+ + NADPH + O2 + ibuprofen-S => H2O + NADP+ + 1-hydroxy S-ibuprofen  (endoplasmic reticulum)
   Genes: CYP2C9
   Evidence: PMID 12296989 Closed in the default model.

71. glucuronidation of 1-hydroxy ibuprofen, EC 2.4.1.17
   UDP-glucuronate + 1-hydroxy S-ibuprofen => UDP + 1-hydroxy S-ibuprofen-glucuronide  (endoplasmic reticulum)
   Genes: UGT2B7 or UGT1A9 or UGT1A3
   Evidence: PMID 9515184

72. 1HIBUPGLUitr
   1-hydroxy S-ibuprofen-glucuronide [endoplasmic reticulum] <=> 1-hydroxy S-ibuprofen-glucuronide [cytosol]

73. release of 1-hydroxy S-ibuprofen-glucuronide into hepatic vein
   1-hydroxy S-ibuprofen-glucuronide [cytosol] <=> 1-hydroxy S-ibuprofen-glucuronide [extracellular]
   Evidence: PMID 9515184

74. 1HIBUP_Sitr
   1-hydroxy S-ibuprofen [endoplasmic reticulum] <=> 1-hydroxy S-ibuprofen [cytosol]

75. release of 1-hydroxy-ibuprofen into hepatic vein
   1-hydroxy S-ibuprofen [cytosol] <=> 1-hydroxy S-ibuprofen [extracellular]
   Evidence: PMID 9515184

76. oxidation of S-ibuprofen to 2-hydroxy-ibuprofen in heaptocytes, EC 1.14.13.-, 1.14.14.1
   H+ + NADPH + O2 + ibuprofen-S => H2O + NADP+ + 2-hydroxy-S-ibuprofen  (endoplasmic reticulum)
   Genes: CYP2C9 or CYP2C8 or CYP3A4 or CYP2C19
   Evidence: PMID 9296349, 12296989, 18787056 Closed in the default model.

77. glucuronidation of S-2-hydroxy ibuprofen, EC 2.4.1.17
   UDP-glucuronate + 2-hydroxy-S-ibuprofen => UDP + 2-hydroxy S-ibuprofen-glucuronide  (endoplasmic reticulum)
   Genes: UGT2B7 or UGT1A9 or UGT1A3
   Evidence: PMID 9515184

78. 2HIBUPGLUC_Sitr
   2-hydroxy S-ibuprofen-glucuronide [endoplasmic reticulum] <=> 2-hydroxy S-ibuprofen-glucuronide [cytosol]

79. release of 2-hydroxy S-ibuprofen-glucuronide into hepatic vein
   2-hydroxy S-ibuprofen-glucuronide [cytosol] <=> 2-hydroxy S-ibuprofen-glucuronide [extracellular]
   Evidence: PMID 9515184

80. 2HIBUP_Sitr
   2-hydroxy-S-ibuprofen [endoplasmic reticulum] <=> 2-hydroxy-S-ibuprofen [cytosol]

81. release of S-2-hydroxy-ibuprofen into hepatic vein
   2-hydroxy-S-ibuprofen [cytosol] <=> 2-hydroxy-S-ibuprofen [extracellular]
   Evidence: PMID 9515184

82. oxidation of S-ibuprofen to 3-hydroxy-ibuprofen in heaptocytes, EC 1.14.13.-, 1.14.14.1
   H+ + NADPH + O2 + ibuprofen-S => H2O + NADP+ + 3-hydroxy S-ibuprofen  (endoplasmic reticulum)
   Genes: CYP2C9 or CYP2C8 or CYP3A4 or CYP2C19
   Evidence: PMID 9296349, 18787056 Closed in the default model.

83. glucuronidation of S-3-hydroxy ibuprofen, EC 2.4.1.17
   UDP-glucuronate + 3-hydroxy S-ibuprofen => UDP + 3-hydroxy S-ibuprofen-glucuronide  (endoplasmic reticulum)
   Genes: UGT2B7 or UGT1A9 or UGT1A3
   Evidence: PMID 9515184

84. 3HIBUPGLUC_Sitr
   3-hydroxy S-ibuprofen-glucuronide [endoplasmic reticulum] <=> 3-hydroxy S-ibuprofen-glucuronide [cytosol]

85. release of 3-hydroxy S-ibuprofen-glucuronide into hepatic vein
   3-hydroxy S-ibuprofen-glucuronide [cytosol] <=> 3-hydroxy S-ibuprofen-glucuronide [extracellular]
   Evidence: PMID 9515184

86. 3HIBUP_Sitr
   3-hydroxy S-ibuprofen [endoplasmic reticulum] <=> 3-hydroxy S-ibuprofen [cytosol]

87. release of S-3-hydroxy-ibuprofen into hepatic vein
   3-hydroxy S-ibuprofen [cytosol] <=> 3-hydroxy S-ibuprofen [extracellular]
   Evidence: PMID 9515184

88. oxidation of S-3-hydroxy ibuprofen to S-carboxy ibuprofen, EC 1.14.13.-
   O2 + 3-hydroxy S-ibuprofen => H+ + H2O + S-carboxy ibuprofen  (cytosol)
   Genes: CYP2C9
   Evidence: PMID 9515184, 12296989, 9296349 Closed in the default model.

89. release of S-carboxy ibuprofen into hepatic vein
   S-carboxy ibuprofen [cytosol] <=> S-carboxy ibuprofen [extracellular]
   Evidence: PMID 9515184

90. CARIBUP_Sitr
   S-carboxy ibuprofen [cytosol] <=> S-carboxy ibuprofen [endoplasmic reticulum]

91. glucuronidation of S-carboxy ibuprofen, EC 2.4.1.17
   UDP-glucuronate + S-carboxy ibuprofen => UDP + S-carboxy ibuprofen glucuronide  (endoplasmic reticulum)
   Genes: UGT2B7 or UGT1A9 or UGT1A3
   Evidence: PMID 9515184

92. CARIBUPGLU_Sitr
   S-carboxy ibuprofen glucuronide [cytosol] <=> S-carboxy ibuprofen glucuronide [endoplasmic reticulum]

93. passive diffusion of ibuprofen_S
   ibuprofen-S [extracellular] => ibuprofen-S [cytosol]
   Evidence: PMID 20726987 Closed in the default model.

94. taurine conjugation of S-ibuprofen
   taurine + ibuprofen-CoA-S form => CoA + H+ + taurine conjugate of S-ibuprofen  (cytosol) Closed in the default model.

95. release of taurine conjugate of S-ibuprofen into hepatic vein
   taurine conjugate of S-ibuprofen [cytosol] => taurine conjugate of S-ibuprofen [extracellular]
   Evidence: PMID 9515184 Closed in the default model.

96. passive diffusion of ibuprofen_R
   ibuprofen-R [extracellular] <=> ibuprofen-R [cytosol]
   Evidence: PMID 20726987

97. IBUP_Ritr
   ibuprofen-R [cytosol] => ibuprofen-R [endoplasmic reticulum] Closed in the default model.

98. oxidation of R-ibuprofen to 2-hydroxy-ibuprofen in heaptocytes, EC 1.14.13.-, 1.14.14.1
   H+ + NADPH + O2 + ibuprofen-R => H2O + NADP+ + 2-hydroxy-R-ibuprofen  (endoplasmic reticulum)
   Genes: CYP2C9 or CYP2C8 or CYP3A4 or CYP2C19
   Evidence: PMID 9296349, 18787056 Closed in the default model.

99. 2HIBUP_Ritr
   2-hydroxy-R-ibuprofen [endoplasmic reticulum] => 2-hydroxy-R-ibuprofen [cytosol] Closed in the default model.

100. release of R-2-hydroxy-ibuprofen into hepatic vein
   2-hydroxy-R-ibuprofen [cytosol] => 2-hydroxy-R-ibuprofen [extracellular]
   Evidence: PMID 9515184 Closed in the default model.

101. oxidation of R-ibuprofen to 3-hydroxy-ibuprofen in heaptocytes, EC 1.14.13.-, 1.14.14.1
   H+ + NADPH + O2 + ibuprofen-R => H2O + NADP+ + 3-hydroxy R-ibuprofen  (endoplasmic reticulum)
   Genes: CYP2C9 or CYP2C8 or CYP3A4 or CYP2C19
   Evidence: PMID 9296349, 18787056 Closed in the default model.

102. 3HIBUP_Ritr
   3-hydroxy R-ibuprofen [endoplasmic reticulum] => 3-hydroxy R-ibuprofen [cytosol] Closed in the default model.

103. release of R-3-hydroxy-ibuprofen into hepatic vein
   3-hydroxy R-ibuprofen [cytosol] => 3-hydroxy R-ibuprofen [extracellular]
   Evidence: PMID 9515184 Closed in the default model.

104. oxidation of R-3-hydroxy ibuprofen to R-carboxy ibuprofen, EC 1.14.13.-
   O2 + 3-hydroxy R-ibuprofen => H+ + H2O + R-carboxy ibuprofen  (cytosol)
   Genes: CYP2C9
   Evidence: PMID 9515184, 12296989, 9296349 Closed in the default model.

105. release of R-carboxy ibuprofen into hepatic vein
   R-carboxy ibuprofen [cytosol] => R-carboxy ibuprofen [extracellular]
   Evidence: PMID 9515184 Closed in the default model.

106. uptake of Losartan-E3174 into hepatocytes via diffusion
   Losartan-E3174/ losartan-M6 [extracellular] => Losartan-E3174/ losartan-M6 [cytosol]
   Evidence: PMID 16029066 Closed in the default model.

107. efflux of Losartan-N1-glucuronide into hepatic vein
   Losartan-N1-glucuronide [cytosol] <=> Losartan-N1-glucuronide [extracellular]
   Evidence: PMID 9918907, 16029066, 9518174, 1352222

108. efflux of Losartan-M1 into hepatic vein
   Losartan-M1 [cytosol] => Losartan-M1 [extracellular]
   Evidence: PMID 9918907, 16029066, 9518174, 1352222 Closed in the default model.

109. efflux of Losartan-M2 into hepatic vein
   Losartan-M2 [cytosol] => Losartan-M2 [extracellular]
   Evidence: PMID 9918907, 16029066, 9518174, 1352222 Closed in the default model.

110. efflux of Losartan-M4 (glucuronide derivative) into hepatic vein
   Losartan-M4 (glucuronide derivative) [cytosol] => Losartan-M4 (glucuronide derivative) [extracellular]
   Evidence: PMID 9918907, 16029066, 9518174, 1352222 Closed in the default model.

111. efflux of Losartan-M5 into hepatic vein
   Losartan-M5 [cytosol] => Losartan-M5 [extracellular]
   Evidence: PMID 9918907, 16029066, 9518174, 1352222 Closed in the default model.

112. uptake of Losartan-N2-glucuronide / Losartan-M7 into hepatocytes via diffusion
   Losartan-N2-glucuronide / Losartan-M7 [extracellular] => Losartan-N2-glucuronide / Losartan-M7 [cytosol]
   Evidence: PMID 16029066 Closed in the default model.

113. efflux of N-desmethyl-rosuvastatin into bile
   ATP [cytosol] + H2O [cytosol] + N-desmethyl-rosuvastatin [cytosol] => ADP [cytosol] + H+ [cytosol] + Pi [cytosol] + N-desmethyl-rosuvastatin [extracellular]
   Genes: ABCG2

114. oxidation of nifepine to nitropyridine metabolite in hepatocytes
   NADP+ + nifedipine => H+ + NADPH + Nitropyridine metabolite of nifedipine  (cytosol)
   Evidence: PMID 3203042, 12814972, 3609112 Closed in the default model.

115. exit of nitropyridine metabolite of nifedipine into portal vein
   Nitropyridine metabolite of nifedipine [cytosol] => Nitropyridine metabolite of nifedipine [extracellular]
   Evidence: PMID 3203042 Closed in the default model.

116. NFDNPYitr
   Nitropyridine metabolite of nifedipine [cytosol] => Nitropyridine metabolite of nifedipine [endoplasmic reticulum] Closed in the default model.

117. demethylation of nitropyridine metabolite of nifedipine in hepatocytes
   SAH + Nitropyridine metabolite of nifedipine => SAM + acid metabolite of nifedipine  (endoplasmic reticulum)
   Evidence: PMID 3203042, 12814972, 3609112 Closed in the default model.

118. oxidation of acid metabolite of nifedipine in hepatocytes, EC 1.14.13.-, 1.14.14.1
   H+ + NADPH + O2 + acid metabolite of nifedipine => H2O + NADP+ + hydroxy metabolite of nifedipine  (endoplasmic reticulum)
   Genes: CYP3A5 or CYP3A4
   Evidence: PMID 3203042, 12814972, 3609112

119. NFDOHitr
   hydroxy metabolite of nifedipine [endoplasmic reticulum] <=> hydroxy metabolite of nifedipine [cytosol]

120. lactonization of hydroxy metabolite of nifedipine in hepatocytes
   H+ + hydroxy metabolite of nifedipine => H2O + lactone form of nifedipine  (cytosol)
   Evidence: PMID 3203042, 12814972, 3609112 Closed in the default model.

121. exit of lactone form of nifedipine into portal vein
   lactone form of nifedipine [cytosol] => lactone form of nifedipine [extracellular]
   Evidence: PMID 3203042 Closed in the default model.

122. exit of hydroxy metabolite of nifedipine into portal vein
   hydroxy metabolite of nifedipine [cytosol] <=> hydroxy metabolite of nifedipine [extracellular]
   Evidence: PMID 3203042

123. NFDACitr
   acid metabolite of nifedipine [endoplasmic reticulum] <=> acid metabolite of nifedipine [cytosol]

124. exit of acid metabolite of nifedipine into portal vein
   acid metabolite of nifedipine [cytosol] <=> acid metabolite of nifedipine [extracellular]
   Evidence: PMID 3203042

125. efflux of pitavastatin-M3 into bile
   ATP [cytosol] + H2O [cytosol] + pitavastatin-M3 [cytosol] => ADP [cytosol] + H+ [cytosol] + Pi [cytosol] + pitavastatin-M3 [extracellular]
   Genes: ABCG2

126. efflux of rosuvastatin-5S-lactone into bile
   ATP [cytosol] + H2O [cytosol] + rosuvastatin-5S-lactone [cytosol] => ADP [cytosol] + H+ [cytosol] + Pi [cytosol] + rosuvastatin-5S-lactone [extracellular]
   Genes: ABCG2

127. conversion of lactone to open acid form of rosuvastatin, EC 3.1.1.81
   2 H2O + rosuvastatin-5S-lactone => 2 H+ + rosuvastatin  (cytosol)
   Genes: PON3
   Evidence: PMID 14693307, 11256847, 22108655, 11950779, 15801541 Closed in the default model.

128. efflux of rosuvastatin by BCRP from the enterocytes into lumen
   ATP [cytosol] + H2O [cytosol] + rosuvastatin [cytosol] => ADP [cytosol] + H+ [cytosol] + Pi [cytosol] + rosuvastatin [extracellular]
   Genes: ABCG2

129. exit of rosuvastatin into hepatic vein
   rosuvastatin [cytosol] <=> rosuvastatin [extracellular]
   Evidence: PMID 11256847, 14693307

130. uptake of rosuvastatin by enterocytes
   HCO3- [cytosol] + rosuvastatin [extracellular] => HCO3- [extracellular] + rosuvastatin [cytosol]
   Genes: SLCO1A2 or SLCO2B1 Closed in the default model.

131. uptake of 4-hydroxy-atorvastatin-lactone into hepatocytes
   HCO3- [cytosol] + 4-hydroxy-atorvastatin-lactone / para-hydroxy-atorvastatin lactone [extracellular] <=> HCO3- [extracellular] + 4-hydroxy-atorvastatin-lactone / para-hydroxy-atorvastatin lactone [cytosol]
   Genes: SLCO1B1 or SLCO2B1

132. conversion of 4-hydroxy-atorvastatin-lactone to its acid form in hepatocytes, EC 3.1.1.2
   H2O + 4-hydroxy-atorvastatin-lactone / para-hydroxy-atorvastatin lactone => H+ + 4-hydroxy-atorvastatin-acid / para-hydroxy-atorvastatin acid  (cytosol)
   Genes: PON3
   Evidence: PMID 11038166, 14531725, 11950779 Closed in the default model.

133. efflux of 4-hydroxy-atorvastatin-acid into bile
   ATP [cytosol] + H2O [cytosol] + 4-hydroxy-atorvastatin-acid / para-hydroxy-atorvastatin acid [cytosol] => ADP [cytosol] + H+ [cytosol] + Pi [cytosol] + 4-hydroxy-atorvastatin-acid / para-hydroxy-atorvastatin acid [extracellular]
   Genes: ABCC2 or ABCB1
   Evidence: PMID 17470524, 16258024 Closed in the default model.

134. uptake of 4-hydroxy-atorvastatin-acid into hepatocytes
   HCO3- [cytosol] + 4-hydroxy-atorvastatin-acid / para-hydroxy-atorvastatin acid [extracellular] => HCO3- [extracellular] + 4-hydroxy-atorvastatin-acid / para-hydroxy-atorvastatin acid [cytosol]
   Genes: SLCO1B1 or SLCO2B1 Closed in the default model.

135. efflux of 4-hydroxy-atorvastatin-acid into portal blood
   4-hydroxy-atorvastatin-acid / para-hydroxy-atorvastatin acid [cytosol] => 4-hydroxy-atorvastatin-acid / para-hydroxy-atorvastatin acid [extracellular]
   Evidence: PMID 14531725, 9804052, 12036392, 18720283 Closed in the default model.

136. conversion of 4-hydroxy-atorvastatin-lactone to its acid form in hepatocytes
   ATP + 4-hydroxy-atorvastatin-acid / para-hydroxy-atorvastatin acid => AMP + PPi + 4-hydroxy-atorvastatin-lactone / para-hydroxy-atorvastatin lactone  (cytosol)
   Evidence: PMID 11038166, 14531725, 11950779 Closed in the default model.

137. efflux of 4-hydroxy-atorvastatin-lactone into bile
   ATP [cytosol] + H2O [cytosol] + 4-hydroxy-atorvastatin-lactone / para-hydroxy-atorvastatin lactone [cytosol] => ADP [cytosol] + H+ [cytosol] + Pi [cytosol] + 4-hydroxy-atorvastatin-lactone / para-hydroxy-atorvastatin lactone [extracellular]
   Genes: ABCC2 or ABCB1
   Evidence: PMID 17470524, 16258024 Closed in the default model.

138. efflux of 4-hydroxy-atorvastatin-lactone into portal blood
   4-hydroxy-atorvastatin-lactone / para-hydroxy-atorvastatin lactone [cytosol] => 4-hydroxy-atorvastatin-lactone / para-hydroxy-atorvastatin lactone [extracellular]
   Evidence: PMID 14531725, 9804052, 12036392, 18720283 Closed in the default model.

139. 4HATVLACitr
   4-hydroxy-atorvastatin-lactone / para-hydroxy-atorvastatin lactone [endoplasmic reticulum] <=> 4-hydroxy-atorvastatin-lactone / para-hydroxy-atorvastatin lactone [cytosol]

140. RSVitr
   rosuvastatin [cytosol] <=> rosuvastatin [endoplasmic reticulum]

141. demethylation of rosuvastatin in hepatocytes, EC 1.14.13.-
   H+ + NADPH + O2 + 2 SAH + rosuvastatin => H2O2 + NADP+ + 2 SAM + N-desmethyl-rosuvastatin  (endoplasmic reticulum)
   Genes: CYP2C9 or CYP2C19
   Evidence: PMID 14693307, 11256847, 22108655

142. NDERSVitr
   N-desmethyl-rosuvastatin [cytosol] <=> N-desmethyl-rosuvastatin [endoplasmic reticulum]

143. glucuronidation of rosuvastatin in hepatocytes
   2 UDP-glucuronate + rosuvastatin => 2 UDP + rosuvastatin-glucuronide  (endoplasmic reticulum)
   Evidence: PMID 14693307, 11256847, 22108655

144. spontaneous conversion to rosuvastatin-5S-lactone in hepatocytes
   rosuvastatin-glucuronide => 2 glucuronate + rosuvastatin-5S-lactone  (endoplasmic reticulum)
   Evidence: PMID 14693307, 11256847, 22108655, 11950779, 15801541

Subsystem: Drug metabolism